One subsystem of EMBL GEMs Planomonospora sphaerica JCM 9374, a genome-scale metabolic model of Planomonospora sphaerica JCM 9374: 13 reactions and 13 genes.
The model file names no subsystems; reactions are grouped by the subsystem or pathway that their identifiers have in BiGG, VMH, KEGG or MetaCyc, so a group may be only a fragment of its pathway.

- Glycolaldehyde + H2O + NAD+ -> Glycolate + 2 H+ + NADH in the cytosol. Glycolaldehyde dehydrogenase (EC 1.2.1.21), encoded by WP_068896300.1 or WP_068896801.1.
- ATP + 2 Amino 4 hydroxy 6 hydroxymethyl 7 8 dihydropteridine -> AMP + H+ + 2 Amino 4 hydroxy 6 hydroxymethyl 7 8 dihydropteridine diphosphate in the cytosol. 2-amino-4-hydroxy-6-hydroxymethyldihydropteridine diphosphokinase, encoded by WP_068902498.1.
- 4-Aminobenzoate + 2 Amino 4 hydroxy 6 hydroxymethyl 7 8 dihydropteridine diphosphate -> Dihydropteroate + Diphosphate in the cytosol. Dihydropteroate synthase (EC 2.5.1.15), encoded by WP_068893855.1 or WP_084008919.1.
- 5-Formyltetrahydrofolate + H+ -> H2O + 5,10-Methenyltetrahydrofolate in the cytosol. Aminomethyltransferase (EC 2.1.2.10), encoded by WP_068894966.1 or WP_068902354.1.
- H2O + 5,10-Methenyltetrahydrofolate <-> 10-Formyltetrahydrofolate + H+ in the cytosol. Methenyltetrahydrofolate cyclohydrolase (EC 3.5.4.9), encoded by WP_068896651.1.
- 10-Formyltetrahydrofolate + H2O -> Formate + H+ + 5,6,7,8-Tetrahydrofolate in the cytosol. Formyltetrahydrofolate deformylase (EC 3.5.1.10), encoded by WP_068903720.1.
- Glycine + NAD+ + 5,6,7,8-Tetrahydrofolate -> CO2 + 5,10-Methylenetetrahydrofolate + NADH + Ammonium in the cytosol. Glycine Cleavage System (EC 2.1.2.10), encoded by WP_068894964.1.
- 5,10-Methylenetetrahydrofolate + NADP+ <-> 5,10-Methenyltetrahydrofolate + NADPH in the cytosol. Methylenetetrahydrofolate dehydrogenase (NADP) (EC 1.5.1.5), encoded by WP_068896651.1.
- H2O + 5,10-Methenyltetrahydrofolate -> 5-Formyltetrahydrofolate + H+ in the cytosol. Tetrahydrofolate aminomethyltransferase (EC 2.1.2.10), encoded by WP_068903123.1.
- 5,10-Methylenetetrahydrofolate + NAD+ -> 5,10-Methenyltetrahydrofolate + NADH in the cytosol. Methylenetetrahydrofolate dehydrogenase  NAD (EC 1.5.1.15), encoded by WP_068896651.1.
- 2 H+ + 5,10-Methylenetetrahydrofolate + NADH -> 5-Methyltetrahydrofolate + NAD+ in the cytosol. 5,10-methylenetetrahydrofolate reductase (NADH) (EC 1.5.1.20), encoded by WP_068894211.1.
- H+ + 5,10-Methylenetetrahydrofolate + NADH -> 5-Methyltetrahydrofolate + NAD+ in the cytosol. 5,10-methylenetetrahydrofolate reductase (NADH) (EC 1.5.1.20), encoded by WP_068894211.1.
- 2 H+ + 5,10-Methylenetetrahydrofolate + NADPH -> 5-Methyltetrahydrofolate + NADP+ in the cytosol. 5 10 methylenetetrahydrofolatereductase  NADPH (EC 1.5.1.20), encoded by WP_068894211.1 or WP_068895535.1.

Genes: WP_068893855.1, WP_084008919.1, WP_068894966.1, WP_068902354.1, WP_068903720.1, WP_068896300.1, WP_068896801.1, WP_068894964.1, WP_068902498.1, WP_068896651.1, WP_068894211.1, WP_068895535.1, WP_068903123.1

Subsystem: Folate Metabolism